Nucleotide excision repair - Thermotoga sp. RQ7
KEGG pathway thr03420
Organism: Thermotoga sp. RQ7 (Prokaryotes > Bacteria > Thermotogota > Thermotoga)
Projected from a reference pathway through KEGG orthologs, so not all of it need apply to this organism.
Class: Genetic Information Processing > Replication and repair

Genes:
- TRQ7_06670: transcription-repair coupling factor [K03723; EC 5.6.2.4]
- TRQ7_02430: excinuclease ABC subunit A [K03701]
- TRQ7_06190: excinuclease ABC subunit B [K03702]
- TRQ7_03570: excinuclease ABC subunit C [K03703]
- TRQ7_08150: ATPase AAA [K03657; EC 5.6.2.4]
- TRQ7_05611: hypothetical protein [K02335; EC 2.7.7.7]
- ligA (TRQ7_04470): NAD-dependent DNA ligase LigA [K01972; EC 6.5.1.2]
